A KEGG organism pathway
Organism: Pseudomonas putida ND6 (Prokaryotes > Bacteria > other Gammaproteobacteria > Pseudomonas)
Projected from a reference pathway through KEGG orthologs, so not all of it need apply to this organism.

Reaction sequence 1 (genes listed for only part of it):
(1) Phenylacetic acid => Phenylacetyl-CoA. ATP + Phenylacetic acid + CoA <=> AMP + Diphosphate + Phenylacetyl-CoA (R02539, EC 6.2.1.30). Catalysed by phenylacetate-CoA ligase: YSA_10788.
(2) Phenylacetyl-CoA => 2-(1,2-Epoxy-1,2-dihydrophenyl)acetyl-CoA. Phenylacetyl-CoA + Oxygen + NADPH + H+ <=> 2-(1,2-Epoxy-1,2-dihydrophenyl)acetyl-CoA + H2O + NADP+ (R09838, EC 1.14.13.149). Catalysed by ring-1,2-phenylacetyl-CoA epoxidase subunit PaaA: YSA_10784; ring-1,2-phenylacetyl-CoA epoxidase subunit PaaB: YSA_10783; ring-1,2-phenylacetyl-CoA epoxidase subunit PaaC: YSA_10782; ring-1,2-phenylacetyl-CoA epoxidase subunit PaaD: YSA_10781; ring-1,2-phenylacetyl-CoA epoxidase subunit PaaE: YSA_10779.
(3) 2-(1,2-Epoxy-1,2-dihydrophenyl)acetyl-CoA <=> 2-Oxepin-2(3H)-ylideneacetyl-CoA (R09837, EC 5.3.3.18). Catalysed by 2-(1,2-epoxy-1,2-dihydrophenyl)acetyl-CoA isomerase: YSA_09428, YSA_10795.
(4) 2-Oxepin-2(3H)-ylideneacetyl-CoA => 3-Oxo-5,6-dehydrosuberyl-CoA semialdehyde. 2-Oxepin-2(3H)-ylideneacetyl-CoA + H2O <=> 3-Oxo-5,6-dehydrosuberyl-CoA semialdehyde (R09836, EC 3.3.2.12). Catalysed by oxepin-CoA hydrolase / 3-oxo-5,6-dehydrosuberyl-CoA semialdehyde dehydrogenase: YSA_10772.
(5) 3-Oxo-5,6-dehydrosuberyl-CoA semialdehyde => 3-Oxo-5,6-dehydrosuberyl-CoA. 3-Oxo-5,6-dehydrosuberyl-CoA semialdehyde + NADP+ + H2O <=> 3-Oxo-5,6-dehydrosuberyl-CoA + NADPH + H+ (R09820, EC 1.2.1.91). Catalysed by oxepin-CoA hydrolase / 3-oxo-5,6-dehydrosuberyl-CoA semialdehyde dehydrogenase: YSA_10772.
(6) 3-Oxo-5,6-dehydrosuberyl-CoA => 5-Carboxy-2-pentenoyl-CoA. 3-Oxo-5,6-dehydrosuberyl-CoA + CoA <=> 5-Carboxy-2-pentenoyl-CoA + Acetyl-CoA (R09839, EC 2.3.1.223). Catalysed by 2-(1,2-epoxy-1,2-dihydrophenyl)acetyl-CoA isomerase: YSA_09428, YSA_10795.
(7) 5-Carboxy-2-pentenoyl-CoA => (3S)-3-Hydroxyadipyl-CoA. 5-Carboxy-2-pentenoyl-CoA + H2O <=> (3S)-3-Hydroxyadipyl-CoA (R06942, EC 4.2.1.17). Catalysed by enoyl-CoA hydratase: YSA_01349, YSA_10797.
(8) (3S)-3-Hydroxyadipyl-CoA => 3-Oxoadipyl-CoA. (3S)-3-Hydroxyadipyl-CoA + NAD+ <=> 3-Oxoadipyl-CoA + NADH + H+ (R06941, EC 1.1.1.157). Catalysed by 3-hydroxybutyryl-CoA dehydrogenase: YSA_09374, YSA_10793.
(9) 3-Oxoadipyl-CoA => Succinyl-CoA. Reaction R00829. No gene is listed for this step.

Further reactions:
- Phenylacetyl-CoA => Phenylacetic acid. Phenylacetyl-CoA + H2O <=> Phenylacetic acid + CoA (R09840, EC 3.1.2.-). Catalysed by acyl-CoA thioesterase: YSA_10792.
- Phenylpyruvate <=> L-Phenylalanine. L-Phenylalanine + 2-Oxoglutarate <=> Phenylpyruvate + L-Glutamate (R00694, EC 2.6.1.57, 2.6.1.9). Catalysed by histidinol-phosphate aminotransferase: YSA_07019; aromatic-amino-acid transaminase: YSA_00207, YSA_01878.
- D-Phenylalanine => Phenylpyruvate. D-Phenylalanine + H2O + Quinone <=> Phenylpyruvate + Ammonia + Hydroquinone (R01374, EC 1.4.5.1). Catalysed by D-amino-acid dehydrogenase: YSA_04666, YSA_08206.
- Phenylpyruvate => 2-Hydroxyphenylacetate. Phenylpyruvate + Oxygen <=> 2-Hydroxyphenylacetate + CO2 (R01372, EC 1.13.11.27). Catalysed by 4-hydroxyphenylpyruvate dioxygenase: YSA_11254.
- Phenylacetaldehyde <=> Phenylacetic acid. Phenylacetaldehyde + NAD+ + H2O <=> Phenylacetic acid + NADH + H+ (R02536, EC 1.2.1.39). Catalysed by phenylacetaldehyde dehydrogenase: YSA_11302.
- 2-Phenylacetamide => Phenylacetic acid. 2-Phenylacetamide + H2O <=> Phenylacetic acid + Ammonia (R02540, EC 3.5.1.4). Catalysed by amidase: YSA_00295, YSA_10088, YSA_10158, YSA_10536.
- L-Phenylalanine => 2-Phenylacetamide. L-Phenylalanine + Oxygen <=> 2-Phenylacetamide + CO2 (R00698, EC 1.11.1.21). Catalysed by catalase-peroxidase: YSA_09477.
- L-Phenylalanine => Phenethylamine. L-Phenylalanine <=> Phenethylamine + CO2 (R00699, EC 4.1.1.28). Catalysed by aromatic-L-amino-acid/L-tryptophan decarboxylase: YSA_00462.
- Phenethylamine <=> Phenylacetaldehyde. Phenethylamine + Oxygen + H2O <=> Phenylacetaldehyde + Ammonia + Hydrogen peroxide (R02613, EC 1.4.3.21, 1.4.3.4). Catalysed by monoamine oxidase: YSA_04067; primary-amine oxidase: YSA_08839.
- L-Phenylalanine => L-Tyrosine. Tetrahydrobiopterin + L-Phenylalanine + Oxygen <=> Dihydrobiopterin + L-Tyrosine + H2O (R01795, EC 1.14.16.1). Catalysed by phenylalanine-4-hydroxylase: YSA_07921.
- Phenylethyl alcohol <=> Phenylacetaldehyde. Phenylethyl alcohol + NAD+ <=> Phenylacetaldehyde + NADH + H+ (R02611, EC 1.1.1.90). Catalysed by aryl-alcohol dehydrogenase: areB (ND014).

The pathway described above: Phenylalanine metabolism - Pseudomonas putida ND6
KEGG pathway ppi00360
Class: Metabolism > Amino acid metabolism
